L-isoleucine biosynthesis V in an organism or community that the file does not name
Subsystem of B_longum_NCC2705 (cumbof/muODE), a genome-scale metabolic model of an organism or community that the file does not name. It holds 6 reactions and 1 gene.

1. Acetate:CoA ligase (AMP-forming) (rxn00175_c0), EC 6.2.1.1
   ATP + CoA + Acetate -> H+ + AMP + PPi + Acetyl-CoA  (cytosol)
   KEGG R00235; MetaNetX MNXR95413

2. ATP:acetate adenylyltransferase (rxn00226_c0), EC 6.2.1.1
   ATP + Acetate -> PPi + Acetyl adenylate  (cytosol)
   KEGG R00316; MetaNetX MNXR105307

3. acetyl adenylate:CoA acetyltransferase (rxn00176_c0), EC 6.2.1.1
   CoA + Acetyl adenylate -> H+ + AMP + Acetyl-CoA  (cytosol)
   KEGG R00236; MetaNetX MNXR105304

4. L-Leucine:2-oxoglutarate aminotransferase (rxn00806_c0), EC 2.6.1.42
   2-Oxoglutarate + L-Leucine <-> L-Glutamate + 4MOP  (cytosol)
   Genes: NC_004307_2_539
   KEGG R01090; MetaNetX MNXR96229

5. L-Valine:2-oxoglutarate aminotransferase (rxn00903_c0), EC 2.6.1.42
   2-Oxoglutarate + L-Valine <-> L-Glutamate + 3-Methyl-2-oxobutanoate  (cytosol)
   Genes: NC_004307_2_539
   KEGG R01214; MetaNetX MNXR96230

6. L-Isoleucine:2-oxoglutarate aminotransferase (rxn01575_c0), EC 2.6.1.42
   2-Oxoglutarate + L-Isoleucine <-> L-Glutamate + 3MOP  (cytosol)
   Genes: NC_004307_2_539
   KEGG R02199; MetaNetX MNXR96228